One subsystem of Path2Models BMID000000141060, a genome-scale metabolic model of Burkholderia pseudomallei (strain 668): 17 reactions and 24 genes.
The model assigns no subsystems; reactions are grouped by the KEGG pathway of their KEGG reaction, so a group may be only a fragment of its pathway. Arrows are two-way because the pipeline did not curate directions.

- H2O + NADP(+) + benzene-1,2,4-triol <=> H(+) + hydroquinone + dioxygen + NADPH in the intracellular. R06851 (EC 1.14.13.-), encoded by BURPS668_0895 or BURPS668_A2456 or BURPS668_A3181.
- 2 H(+) + 2-chloro-cis,cis-muconate(2-) <=> 3-chlorocatechol + dioxygen in the intracellular. catechol:oxygen 1,2-oxidoreductase (EC 1.13.11.1), encoded by BURPS668_A2711.
- H(+) + 2,3,5-trichloro-cis,cis-muconate(2-) <=> dioxygen + 3,4,6-trichlorocatechol in the intracellular. catechol:oxygen 1,2-oxidoreductase (EC 1.13.11.1), encoded by BURPS668_A2711.
- H(+) + NADH(2-) + benzene + dioxygen <=> cis-1,2-dihydrobenzene-1,2-diol + NAD(+) in the intracellular. benzene,NADH:oxygene 1,2-oxidoreductase (EC 1.14.12.3), encoded by BURPS668_A1305 or BURPS668_A1317 or BURPS668_A2704 or BURPS668_A2705.
- H2O + 2,6-dichloro-p-hydroquinone + NAD(+) <=> H(+) + NADH(2-) + dioxygen + 2,6-dichlorophenol in the intracellular. R05448 (EC 1.14.13.-), encoded by BURPS668_0895 or BURPS668_A2456 or BURPS668_A3181.
- H2O + 2,6-dichloro-p-hydroquinone + Cl(-) + 2 NAD(+) <=> H(+) + 2 NADH(2-) + dioxygen + 2,4,6-trichlorophenol in the intracellular. R05449 (EC 1.14.13.-), encoded by BURPS668_0895 or BURPS668_A2456 or BURPS668_A3181.
- H2O + Cl(-) + 5-chlorohydroxyquinol + 2 NAD(+) <=> H(+) + 2 NADH(2-) + 2,5-dichloro-p-quinol + dioxygen in the intracellular. R05446 (EC 1.14.13.-), encoded by BURPS668_A1317 or BURPS668_A2704.
- 2 H(+) + 3-chloro-cis,cis-muconate(2-) <=> 4-chlorocatechol + dioxygen in the intracellular. R04258 (EC 1.13.11.1), encoded by BURPS668_A2711.
- H(+) + tetrachloro-cis,cis-muconate(2-) <=> dioxygen + tetrachlorocatechol in the intracellular. tetrachlorocatechol:oxygen 1,2-oxidoreductase (EC 1.13.11.1), encoded by BURPS668_A2711.
- H2O + trans-dienelactone <=> H(+) + maleylacetate in the intracellular. 4-carboxymethylenebut-2-en-4-olide lactonohydrolase (EC 3.1.1.45), encoded by BURPS668_3834 or BURPS668_A2540 or MetaCyc_GJ9C_6461_MONOMER or MetaCyc_GJ9C_596_MONOMER or MetaCyc_GJ9C_3826_MONOMER.
- H2O + 4-carboxylatomethylenebut-2-en-4-olide <=> H(+) + maleylacetate in the intracellular. 4-Carboxymethylenebut-2-en-4-olide lactonohydrolase (EC 3.1.1.45), encoded by BURPS668_3834 or BURPS668_A2540 or MetaCyc_GJ9C_6461_MONOMER or MetaCyc_GJ9C_596_MONOMER or MetaCyc_GJ9C_3826_MONOMER.
- H2O + 2,5-dichloro-trans-dienelactone <=> H(+) + 2,5-dichloro-4-oxohex-2-enedioate(2-) in the intracellular. 4-carboxymethylenebut-2-en-4-olide lactonohydrolase (EC 3.1.1.45), encoded by BURPS668_3834 or BURPS668_A2540.
- H2O + cis-2-chloro-4-carboxylatomethylenebut-2-en-1,4-olide <=> H(+) + 2-chloromaleylacetate in the intracellular. R05511 (EC 3.1.1.45), encoded by BURPS668_3834 or BURPS668_A2540.
- H(+) + 3-chloro-cis,cis-muconate(2-) <=> CO(2) + Cl(-) + protoanemonin in the intracellular. R05390 (EC 5.5.1.1), encoded by BURPS668_A2710.
- H2O + protoanemonin <=> H(+) + cis-Acetylacrylate in the intracellular. Protoanemonin lactonohydrolase (EC 3.1.1.45), encoded by BURPS668_3834 or BURPS668_A2540.
- H(+) + glycolate + Cl(-) <=> chloroacetate + H2O in the intracellular. Chloroacetic acid halidohydrolase (EC 3.8.1.10, 3.8.1.2, 3.8.1.3, 3.8.1.9), encoded by BURPS668_0347 or BURPS668_2474 or BURPS668_3582 or BURPS668_A2679 or BURPS668_A2680 or MetaCyc_GJ9C_6597_MONOMER or MetaCyc_GJ9C_715_MONOMER or MetaCyc_GJ9C_1059_MONOMER or MetaCyc_GJ9C_6598_MONOMER or MetaCyc_GJ9C_2468_MONOMER.
- H2O + 2,3,5-Trichlorodienelactone <=> H(+) + 2,3,5-trichloromaleylacetic acid in the intracellular. 2,3,5-trichlorodienelactone lactonohydrolase (EC 3.1.1.45), encoded by BURPS668_3834 or BURPS668_A2540.

Subsystem: Chlorocyclohexane and chlorobenzene degradation